One subsystem of 655813.19 (emmamglass/ProbioticsAndWomensHealth), a genome-scale metabolic model of Streptococcus oralis ATCC 35037: 6 reactions and 10 genes.
The model file names no subsystems; reactions are grouped by the subsystem or pathway that their identifiers have in BiGG, VMH, KEGG or MetaCyc, so a group may be only a fragment of its pathway.
Gene identifiers with a prefix, such as care:LT85_3322, appear to be sequence matches in KEGG and can belong to other species.

- ATP + D-Glucose ⇌ ADP + H+ + D-glucose-6-phosphate in the cytosol. Hexokinase (EC 2.7.1.1, 2.7.1.2), encoded by care:LT85_3322 or cbe:Cbei_4565 or fmo:C4N19_01680 or stv:V470_03130 or myl:C3E77_01360.
- Inositol 3-phosphate + H2O → Phosphate + L-Inositol in the cytosol. Myo-Inositol-1(Or 4)-Monophosphatase (EC 3.1.3.25), encoded by stv:V470_03305.
- Glucose-1-phosphate + TTP ⇌ PPi + dTDPglucose in the cytosol. Dttp:Alpha-D-Glucose-1-Phosphate Thymidylyltransferase (EC 2.7.7.24), encoded by spv:SPH_0466.
- dTDPglucose → H2O + dTDP-4-oxo-6-deoxy-D-glucose in the cytosol. Dtdp-Glucose 4,6-Dehydratase (EC 4.2.1.46), encoded by sgo:SGO_1011.
- dTDP-4-oxo-6-deoxy-D-glucose ⇌ dTDP-4-oxo-L-rhamnose in the cytosol. dTDP-4-dehydro-6-deoxy-D-glucose 3,5-epimerase (EC 5.1.3.13), encoded by spx:SPG_0326.
- NADPH + H+ + dTDP-4-oxo-L-rhamnose ⇌ dTDP-rhamnose + NADP in the cytosol. Dtdp-4-Dehydrorhamnose Reductase (EC 1.1.1.133), encoded by strn:SNAG_1589.

Genes: care:LT85_3322, cbe:Cbei_4565, fmo:C4N19_01680, stv:V470_03130, myl:C3E77_01360, stv:V470_03305, spx:SPG_0326, spv:SPH_0466, strn:SNAG_1589, sgo:SGO_1011

Subsystem: Streptomycin biosynthesis